Pantothenate and CoA biosynthesis in Petrotoga mobilis (strain DSM 10674 / SJ95)
Subsystem of Path2Models BMID000000141646, a genome-scale metabolic model of Petrotoga mobilis (strain DSM 10674 / SJ95). It holds 18 reactions and 22 genes.
The model assigns no subsystems; reactions are grouped by the KEGG pathway of their KEGG reaction, so a group may be only a fragment of its pathway. Arrows are two-way because the pipeline did not curate directions.

1. pyruvate:pyruvate acetaldehydetransferase (decarboxylating) (MNXR392_i), EC 2.2.1.6, 4.1.3.18
   H(+) + 2 pyruvate <-> CO(2) + 2-acetyllactate  (intracellular)
   Genes: Pmob_1591 or Pmob_1592 or MetaCyc_GH51_1633_MONOMER or MetaCyc_GH51_1634_MONOMER

2. 2,3-Dihydroxy-3-methylbutanoate:NADP+ oxidoreductase (isomerizing) (MNXR3145_i), EC 1.1.1.86
   H(+) + 2-acetyllactate + NADPH <-> NADP(+) + 2,3-dihydroxy-3-methylbutanoate  (intracellular)
   Genes: Pmob_1590 or MetaCyc_GH51_1632_MONOMER

3. 2,3-Dihydroxy-3-methylbutanoate hydro-lyase (MNXR1535_i), EC 4.2.1.9
   2,3-dihydroxy-3-methylbutanoate <-> H2O + 3-methyl-2-oxobutanoate  (intracellular)
   Genes: Pmob_1593 or MetaCyc_GH51_1635_MONOMER

4. L-Valine:2-oxoglutarate aminotransferase (MNXR32586_i), EC 2.6.1.42, 2.6.1.6
   3-methyl-2-oxobutanoate + L-glutamate <-> L-valine zwitterion + 2-oxoglutarate  (intracellular)
   Genes: Pmob_0179 or MetaCyc_GH51_180_MONOMER

5. 5,6-Dihydrouracil:NADP+ oxidoreductase (MNXR1810_i), EC 1.3.1.1, 1.3.1.2
   H(+) + uracil + NADPH <-> NADP(+) + 5,6-dihydrouracil  (intracellular)

6. 5,6-Dihydrouracil amidohydrolase (MNXR1580_i), EC 3.5.2.2
   H2O + 5,6-dihydrouracil <-> H(+) + N-carbamoyl-beta-alaninate  (intracellular)
   Genes: Pmob_1730 or MetaCyc_GH51_1777_MONOMER

7. N-Carbamoyl-beta-alanine amidohydrolase (MNXR5290_i), EC 3.5.1.6
   2 H(+) + H2O + N-carbamoyl-beta-alaninate <-> CO(2) + beta-alanine zwitterion + NH4(+)  (intracellular)

8. N-[(R)-4'-Phosphopantothenoyl]-L-cysteine carboxy-lyase (MNXR4382_i), EC 4.1.1.36
   H(+) + N-[(R)-4-phosphonatopantothenoyl]-L-cysteinate <-> CO(2) + D-pantetheine 4'-phosphate  (intracellular)
   Genes: Pmob_0591 or MetaCyc_GH51_613_MONOMER

9. ATP:pantothenate 4'-phosphotransferase (MNXR5843_i), EC 2.7.1.33, 2.7.1.34
   H(+) + D-pantetheine 4'-phosphate + ADP <-> pantetheine + ATP  (intracellular)
   Genes: Pmob_1772

10. ATP:pantetheine-4'-phosphate adenylyltransferase (MNXR4514_i), EC 2.7.7.3
   H(+) + ATP + D-pantetheine 4'-phosphate <-> diphosphate(3-) + 3'-dephospho-CoA(2-)  (intracellular)
   Genes: Pmob_1719 or MetaCyc_GH51_1766_MONOMER

11. ATP:dephospho-CoA 3'-phosphotransferase (MNXR1772_i), EC 2.7.1.24
   H(+) + CoA + ADP <-> ATP + 3'-dephospho-CoA(2-)  (intracellular)
   Genes: Pmob_1067 or MetaCyc_GH51_1100_MONOMER

12. Dephospho-CoA nucleotidohydrolase (MNXR1773_i), EC 3.6.1.9
   H2O + 3'-dephospho-CoA(2-) <-> 2 H(+) + AMP + D-pantetheine 4'-phosphate  (intracellular)
   Genes: Pmob_1719

13. [Acyl-carrier-protein] 4'-pantetheine-phosphohydrolase (MNXR35616_i), EC 3.1.4.14
   H2O + holo-[acyl-carrier protein] <-> apo-[acyl-carrier protein] + D-pantetheine 4'-phosphate  (intracellular)

14. CoA:apo-[acyl-carrier-protein] pantetheinephosphotransferase (MNXR35618_i), EC 2.7.8.-, 2.7.8.7
   CoA + apo-[acyl-carrier protein] <-> adenosine 3',5'-bisphosphate + holo-[acyl-carrier protein]  (intracellular)
   Genes: Pmob_0997 or MetaCyc_GH51_1030_MONOMER

15. (R)-4'-Phosphopantothenate:L-cysteine ligase (MNXR4401_i), EC 6.3.2.5
   H(+) + diphosphate(3-) + AMP + N-[(R)-4-phosphonatopantothenoyl]-L-cysteinate <-> ATP + (R)-4'-phosphopantothenate + L-cysteine zwitterion  (intracellular)
   Genes: Pmob_0591

16. (R)-4'-Phosphopantothenate:L-cysteine ligase (MNXR4400_i), EC 6.3.2.5
   (R)-4'-phosphopantothenate + L-cysteine zwitterion + CTP(3-) <-> H(+) + diphosphate(3-) + CMP + N-[(R)-4-phosphonatopantothenoyl]-L-cysteinate  (intracellular)
   Genes: Pmob_0591 or MetaCyc_GH51_613_MONOMER

17. ATP:pantothenate 4'-phosphotransferase (MNXR15661_i), EC 2.7.1.33
   H(+) + N-[(R)-4-phosphonatopantothenoyl]-L-cysteinate + ADP <-> ATP + N-[(R)-pantothenoyl]-L-cysteinate  (intracellular)
   Genes: Pmob_1772

18. ATP:pantothenate 4'-phosphotransferase (MNXR4362_i), EC 2.7.1.33
   H(+) + (R)-4'-phosphopantothenate + ADP <-> ATP + (R)-pantothenate  (intracellular)
   Genes: Pmob_1772 or MetaCyc_GH51_1819_MONOMER

Genes: Pmob_1730, MetaCyc_GH51_1777_MONOMER, Pmob_0179, MetaCyc_GH51_180_MONOMER, Pmob_1593, MetaCyc_GH51_1635_MONOMER, Pmob_1591, Pmob_1592, MetaCyc_GH51_1633_MONOMER, MetaCyc_GH51_1634_MONOMER, Pmob_1067, MetaCyc_GH51_1100_MONOMER, Pmob_0997, MetaCyc_GH51_1030_MONOMER, Pmob_1772, Pmob_0591, MetaCyc_GH51_613_MONOMER, MetaCyc_GH51_1819_MONOMER, Pmob_1590, MetaCyc_GH51_1632_MONOMER, Pmob_1719, MetaCyc_GH51_1766_MONOMER